Arginine and proline metabolism in Escherichia coli KTE209
Subsystem of AGORA2 Escherichia coli KTE209, a genome-scale metabolic model of Escherichia coli KTE209, version 2.01. It holds 45 reactions and 72 genes.

- 1-Pyrroline-4-hydroxy-2-carboxylate + Water + proton <-> 2,5-Dioxopentanoate + Ammonium in the cytosol. 1-Pyrroline-4-hydroxy-2-carboxylate aminohydrolase (decyclizing) (EC 3.5.4.22), encoded by A15S_RS08525.
- 5-Deoxyadenosine + Water -> 5-deoxyribose + Adenine in the cytosol. 5-deoxyadenosine nuclosidase, no gene assigned.
- trans-Aconitate + S-Adenosyl-L-methionine -> E-3-carboxy-2-pentenedioate 6-methyl ester + S-Adenosyl-L-homocysteine in the cytosol. Trans-aconitate methyltransferase (EC 2.1.1.144), encoded by A15S_RS03505 or WP_001286540.1.
- S-Adenosyl-L-methionine + [Myeline basic protein] L-arginine <-> S-Adenosyl-L-homocysteine + proton + [Myeline basic protein] N(omega)-methyl-L-arginine in the cytosol. S-Adenosyl-L-methionine:[myelin-basic-protein]-arginine N-omega methyltransferase, encoded by WP_000096035.1.
- N(2)-acetyl-L-ornithine + 2-Oxoglutarate <-> 2-acetamido-5-oxopentanoate + L-glutamate in the cytosol. acetylornithine transaminase (EC 2.6.1.11), encoded by 1181755.3.2153_7.peg.
- ATP + L-glutamate -> ADP + L-Glutamate 5-phosphate in the cytosol. glutamate 5-kinase (EC 2.7.2.11), encoded by 1181755.3.3020.peg.
- L-Glutamate 5-phosphate + proton + Nicotinamide adenine dinucleotide phosphate - reduced <-> L-Glutamate 5-semialdehyde + Nicotinamide adenine dinucleotide phosphate + hydrogenphosphate in the cytosol. Glutamate-5-semialdehyde dehydrogenase, reversible (EC 1.2.1.41), encoded by 1181755.3.3021.peg.
- N(2)-acetyl-L-ornithine + L-glutamate <-> N-acetyl-L-glutamate(2-) + Ornithine in the cytosol. ornithine transacetylase (EC 2.3.1.35), encoded by 1181755.3.2152_17.peg.
- N-acetyl-L-glutamate(2-) + ATP -> N-acetyl-L-gamma-glutamyl phosphate(3-) + ADP in the cytosol. acetylglutamate kinase (EC 2.7.2.8), encoded by (A15S_RS13075 or WP_001339391.1) or (A15S_RS13075 or WP_001339391.1).
- 4-Aminobutanoate + L-arginine <-> 4-Guanidinobutanoate + Ornithine in the cytosol. L-Arginine:glycine amidinotransferase, encoded by A15S_RS06795 or A15S_RS21195 or A15S_RS13135 or A15S_RS10580.
- 4-Guanidinobutanoate + Water <-> 4-Aminobutanoate + Urea in the cytosol. 4-Guanidinobutanoate amidinohydrolase, encoded by WP_001443227.1 or A15S_RS08805.
- S-Adenosyl-L-methionine + proton -> S-Adenosylmethioninamine + Carbon dioxide in the cytosol. Adenosylmethionine Decarboxylase (EC 4.1.1.50), encoded by A15S_RS10005.
- Allophanate + Water + 3 proton -> 2 Carbon dioxide + 2 Ammonium in the cytosol. allophanate hydrolase (EC 3.5.1.54), encoded by A15S_RS07310 and A15S_RS07305.
- 4-Guanidinobutanamide + Water -> 4-Guanidinobutanoate + Ammonium in the cytosol. amidase (EC 3.5.1.4), encoded by A15S_RS09185.
- Water + 2-Phenylacetamide -> Ammonium + phenylacetate in the cytosol. amidase (EC 3.5.1.4), encoded by A15S_RS09185.
- Acetamide + Water -> Acetate + Ammonium in the cytosol. amidase (EC 3.5.1.4), encoded by A15S_RS09185.
- Acrylamide + Water -> acrylate + Ammonium in the cytosol. amidase (EC 3.5.1.4), encoded by A15S_RS09185.
- L-arginine + Water -> L-citrulline + Ammonium in the cytosol. Arginine deiminase (EC 3.5.3.6), encoded by (A15S_RS11220 or WP_001346533.1) or (WP_001346533.1 or A15S_RS11220).
- L-arginine + proton -> agmatinium(2+) + Carbon dioxide in the cytosol. arginine decarboxylase (EC 4.1.1.19), encoded by A15S_RS12135 or A15S_RS18850 or (WP_001295380.1 or WP_000978663.1).
- agmatinium(2+) + Water -> Putrescine + Urea in the cytosol. agmatinase (EC 3.5.3.11), encoded by WP_000105562.1 or A15S_RS18860.
- Putrescine + Spermidine <-> trimethylenediaminium + Homospermidine in the cytosol. Spermidine:putrescine 4-aminobutyltransferase, encoded by WP_000197205.1 or A15S_RS13195.
- 2 Putrescine <-> Homospermidine + Ammonium in the cytosol. Putrescine:putrescine 4-aminobutyltransferase (ammonia-forming), encoded by A15S_RS13195 or WP_000197205.1.
- 2-Oxoglutarate + Putrescine -> 4-Aminobutanal + L-glutamate in the cytosol. Putrescine Transaminase (EC 2.6.1.29), encoded by WP_032140966.1 or A15S_RS17645.
- L-arginine <-> D-arginine in the cytosol. Arginine racemase, encoded by A15S_RS13655 or A15S_RS21675.
- L-arginine + Succinyl-CoA -> Coenzyme A + proton + N2-Succinyl-L-arginine in the cytosol. Arginine succinyltransferase (EC 2.3.1.109), encoded by A15S_RS02550 or WP_000989441.1.
- 2 Water + 2 proton + N2-Succinyl-L-arginine -> Carbon dioxide + 2 Ammonium + N2-Succinyl-L-ornithine in the cytosol. Succinylarginine dihydrolase (EC 2.6.1.69), encoded by (A15S_RS02560 or WP_000994986.1) or (WP_001346533.1 or A15S_RS11220).
- 2-Oxoglutarate + N2-Succinyl-L-ornithine -> L-glutamate + N2-Succinyl-L-glutamate 5-semialdehyde in the cytosol. Succinylornithine transaminase (EC 2.6.1.81), encoded by A15S_RS02545.
- Water + Nicotinamide adenine dinucleotide + N2-Succinyl-L-glutamate 5-semialdehyde -> 2 proton + Nicotinamide adenine dinucleotide - reduced + N2-Succinyl-L-glutamate in the cytosol. Succinylglutamic semialdehyde dehydrogenase (EC 1.2.1.71), encoded by A15S_RS02555.
- Water + N2-Succinyl-L-glutamate -> L-glutamate + Succinate in the cytosol. Succinylglutamate desuccinylase (EC 3.5.1.96), encoded by (A15S_RS02565 or WP_000368521.1) or (WP_000368521.1 or A15S_RS02565).
- ATP + Carbon dioxide + Ammonium <-> ADP + Carbamoyl phosphate + 2 proton in the cytosol. Carbamate kinase (EC 2.7.2.2), encoded by A15S_RS08860 or A15S_RS11225 or WP_000855367.1 or WP_000428627.1 or WP_000240546.1 or WP_000037984.1 or A15S_RS08025 or WP_000661611.1 or A15S_RS13785.
- N(2)-acetyl-L-ornithine + Carbamoyl phosphate -> N-Acetyl-L-citrulline + hydrogenphosphate in the cytosol. N-acetylornithine carbamoyltransferase (EC 2.1.3.9), encoded by A15S_RS18870 or A15S_RS13810 or WP_001617175.1 or WP_000098598.1 or WP_001088087.1 or A15S_RS21190.
- creatinine + Water + proton <-> N-Methylhydantoin + Ammonium in the cytosol. Creatinine iminohydrolase, encoded by WP_001176294.1 or A15S_RS04350.
- 2-Oxoglutarate + erythro-4-hydroxy-L-glutamate(1-) -> 4-hydroxy-2-oxoglutarate(2-) + L-glutamate in the cytosol. L-Erythro-4-Hydroxyglutamate:2-Oxoglutarate Aminotransferase (EC 2.6.1.1), encoded by WP_000462701.1 or A15S_RS06300.
- 4-hydroxy-2-oxoglutarate(2-) <-> glyoxylate + Pyruvate in the cytosol. 2-dehydro-3-deoxy-phosphogluconate aldolase (EC 4.1.2.14), encoded by (A15S_RS02060 and A15S_RS02060) or A15S_RS02060.
- gamma-glutamyl-gamma-butyraldehyde + Water + Nicotinamide adenine dinucleotide phosphate <-> gamma-glutamyl-gamma aminobutyric acid + 2 proton + Nicotinamide adenine dinucleotide phosphate - reduced in the cytosol. gamma-glutamyl-gamma aminobutyric acid dehydrogenase (EC 1.2.1.-), encoded by WP_000799949.1 or WP_001289179.1 or A15S_RS15895.
- gamma-glutamyl-gamma-butyraldehyde + Water + Nicotinamide adenine dinucleotide <-> gamma-glutamyl-gamma aminobutyric acid + 2 proton + Nicotinamide adenine dinucleotide - reduced in the cytosol. Gamma-glutamyl-gamma aminobutyric acid dehydrogenase, NAD (EC 1.2.1.-), encoded by WP_001289179.1 or WP_000799949.1 or A15S_RS15895.
- 5-Methylthioadenosine + Water -> 5-Methylthio-D-ribose + Adenine in the cytosol. methylthioadenosine nucleosidase (EC 3.2.2.16), encoded by A15S_RS09805 and A15S_RS09805.
- Nicotinamide adenine dinucleotide phosphate + L-proline <-> 1-Pyrroline-5-carboxylate + 2 proton + Nicotinamide adenine dinucleotide phosphate - reduced in the cytosol. L-ProlineNADP+ 5-oxidoreductase (EC 1.5.1.2), encoded by A15S_RS08655 or WP_001304841.1.
- Nicotinamide adenine dinucleotide + L-proline -> 1-Pyrroline-5-carboxylate + 2 proton + Nicotinamide adenine dinucleotide - reduced in the cytosol. L-ProlineNAD+ 5-Oxidoreductase (EC 1.5.1.2, 1.5.99.8), encoded by WP_001304841.1 or A15S_RS08655.
- Flavin adenine dinucleotide oxidized + L-proline -> 1-Pyrroline-5-carboxylate + Flavin adenine dinucleotide reduced + proton in the cytosol. Proline Dehydrogenase (EC 1.5.-.-, 1.5.99.8), encoded by A15S_RS05950.
- trans-4-hydroxy-L-proline + Flavin adenine dinucleotide oxidized <-> L-1-Pyrroline-3-hydroxy-5-carboxylate + Flavin adenine dinucleotide reduced + proton in the cytosol. Proline dehydrogenase (trans-4-Hydroxy-L-proline) (EC 1.5.99.8), encoded by A15S_RS05950.
- Glutathionylspermidine + Water -> Reduced glutathione + Spermidine in the cytosol. Glutathionylspermidine amidase (EC 3.5.1.78), encoded by A15S_RS18130.
- ATP + Reduced glutathione + Spermidine -> ADP + Glutathionylspermidine + proton + hydrogenphosphate in the cytosol. Glutathionylspermidine synthetase (EC 6.3.1.8), encoded by A15S_RS18130.
- Acetyl-CoA + Spermidine -> N(1)-acetylspermidinium(2+) + Coenzyme A + proton in the cytosol. Spermidine acetyltransferase (EC 2.3.1.57), encoded by WP_001138584.1 or A15S_RS03345.
- Acetyl-CoA + Spermidine -> Coenzyme A + proton + N(8)-acetylspermidinium(2+) in the cytosol. Spermidine acetyltransferase (N8) (EC 2.3.1.57, 2.6.1.29), encoded by WP_001138584.1 or A15S_RS03345.